Pyrimidine catabolism in Streptococcus mutans TCI 92
Subsystem of AGORA2 Streptococcus mutans TCI 92, a genome-scale metabolic model of Streptococcus mutans TCI 92, version 2.01. It holds 14 reactions and 14 genes.

reaction | equation | compartment | EC | gene rule | PMID
dCMP deaminase irreversible | dCMP + H2O + H+ → dUMP + Ammonium | cytosol | - | K5K_RS0108375 | -
5-Nucleotidase (dUMP) | dUMP + H2O → Deoxyuridine + phosphate | cytosol | 3.1.3.5, 3.1.3.89 | K5K_RS0105495 | -
dCTP aminohydrolase (dUMP-forming) | dCTP + 2 H2O → dUMP + Ammonium + Diphosphate | cytosol | - | K5K_RS0105075 or WP_002262221.1 | -
DUTP Diphosphatase | dUTP + H2O → dUMP + H+ + Diphosphate | cytosol | 3.6.1.-, 3.6.1.23, 3.6.1.9 | (K5K_RS0101410 or WP_002262522.1) or (WP_002262750.1 or K5K_RS0101050) | -
5-Nucleotidase (UMP) | H2O + UMP → phosphate + Uridine | cytosol | 3.1.3.5 | K5K_RS0105495 | -
Pyrimidine-Nucleoside Phosphorylase (Uracil) | phosphate + Uridine ⇌ alpha-D-Ribose 1-phosphate + uracil | cytosol | 2.4.2.2, 2.4.2.3 | (K5K_RS0105085 or WP_002262219.1) or K5K_RS0109635 | -
pyrimidine nucleoside phosphorylase cytosine | cytosine + alpha-D-Ribose 1-phosphate ⇌ Cytidine + phosphate | cytosol | 2.4.2.2 | K5K_RS0105085 or WP_002262219.1 | -
Cytidine Deaminase | Cytidine + H2O + H+ → Ammonium + Uridine | cytosol | 3.5.4.5 | (WP_002262221.1 or K5K_RS0105075) or K5K_RS0102575 | -
5-Nucleotidase (dCMP) | dCMP + H2O → Deoxycytidine + phosphate | cytosol | 3.1.3.5, 3.1.3.89 | K5K_RS0105495 | -
Deoxycytidine Deaminase | Deoxycytidine + H2O + H+ → Deoxyuridine + Ammonium | cytosol | 3.5.4.5 | (WP_002262221.1 or K5K_RS0105075) or K5K_RS0102575 | -
5-Nucleotidase (CMP) | CMP + H2O → Cytidine + phosphate | cytosol | 3.1.3.5, 3.1.3.91 | K5K_RS0105495 | -
5-Nucleotidase (dTMP) | dTMP + H2O → phosphate + Thymidine | cytosol | 3.1.3.35, 3.1.3.5, 3.1.3.89 | K5K_RS0105495 | -
5, 6-Dihydrouracil:NAD+ Oxidoreductase | 5,6-dihydrouracil + NAD+ → H+ + NADH + uracil | cytosol | 1.3.1.1 | WP_002261935.1 or K5K_RS0103505 | -
5, 6-Dihydrothymine:NAD+ Oxidoreductase | H+ + NADH + Thymine → 5,6-dihydrothymine + NAD+ | cytosol | 1.3.1.1 | WP_002261935.1 or K5K_RS0103505 | -